Glutathione metabolism in Lactiplantibacillus plantarum
Subsystem of Lactobacillus plantarum strain SRCM101060 (Tjmoutinho/Lactobacillus), a genome-scale metabolic model of Lactiplantibacillus plantarum. It holds 5 reactions and 5 genes.
The model file names no subsystems; reactions are grouped by the subsystem or pathway that their identifiers have in BiGG, VMH, KEGG or MetaCyc, so a group may be only a fragment of its pathway.

1. L-cysteinylglycine dipeptidase, EC 3.4.11.1, 3.4.11.2, 3.4.11.23
   H2O + Cys-Gly <=> Glycine + L-Cysteine  (cytosol)
   Genes: 1590_._268_._peg_._1189 or 1590_._268_._peg_._2855

2. gamma-L-Glutamyl-L-cysteine:glycine ligase (ADP-forming), EC 6.3.2.3
   ATP + Glycine + gamma-Glutamylcysteine => ADP + Phosphate + GSH + H+  (cytosol)
   Genes: 1590_._268_._peg_._1796

3. Glutathione:hydrogen-peroxide oxidoreductase, EC 1.11.1.9
   H2O2 + 2 GSH => 2 H2O + Oxidized glutathione  (cytosol)
   Genes: 1590_._268_._peg_._1158 or 1590_._268_._peg_._1158

4. Thiosulfate:thiol sulfurtransferase, EC 2.8.1.3
   2 GSH + H2S2O3 <=> H+ + Sulfite + Oxidized glutathione + H2S  (cytosol)
   Genes: 1590_._268_._peg_._398

5. L-Glutamate:L-cysteine gamma-ligase (ADP-forming), EC 6.3.2.2
   ATP + L-Glutamate + L-Cysteine => ADP + Phosphate + H+ + gamma-Glutamylcysteine  (cytosol)
   Genes: 1590_._268_._peg_._1796

Genes: 1590_._268_._peg_._1796, 1590_._268_._peg_._1189, 1590_._268_._peg_._2855, 1590_._268_._peg_._1158, 1590_._268_._peg_._398